Lactobacillus plantarum strain FlyG10.1.5 (Tjmoutinho/Lactobacillus): Cysteine and methionine metabolism
Organism: Lactiplantibacillus plantarum
18 reactions and 18 genes.
The model file names no subsystems; reactions are grouped by the subsystem or pathway that their identifiers have in BiGG, VMH, KEGG or MetaCyc, so a group may be only a fragment of its pathway.

reaction | equation | compartment | EC | gene rule | PMID
rxn00423_c: acetyl-CoA:L-serine O-acetyltransferase | Acetyl-CoA + L-Serine -> CoA + O-Acetyl-L-serine | cytosol | 2.3.1.30 | 1590_._607_._peg_._114 | -
rxn01021_c: Methylthioadenosine methylthioribohydrolase | H2O + 5-Methylthioadenosine <-> Adenine + 5-Methylthio-D-ribose | cytosol | 3.2.2.16, 3.2.2.9 | 1590_._607_._peg_._1319 and 1590_._607_._peg_._1319 | -
rxn00143_c: S-Adenosyl-L-homocysteine homocysteinylribohydrolase | H2O + S-Adenosyl-homocysteine <-> Adenine + S-Ribosylhomocysteine | cytosol | 3.2.2.9 | 1590_._607_._peg_._1319 and 1590_._607_._peg_._1319 | -
rxn00566_c: L-Cysteine hydrogen-sulfide-lyase (deaminating; pyruvate-forming) | H2O + L-Cysteine -> NH3 + Pyruvate + H+ + H2S | cytosol | 4.1.99.1, 4.4.1.1, 4.4.1.28 | 1590_._607_._peg_._113 | -
rxn05957_c: O4-succinyl-L-homoserine:hydrogen sulfide S-(3-amino-3-carboxypropyl)transferase | H2S + O-Succinyl-L-homoserine -> Succinate + Homocysteine | cytosol | 2.5.1.-, 2.5.1.48 | 1590_._607_._peg_._2030 | -
rxn00452_c: S-Adenosyl-L-methionine:L-homocysteine S-methyltransferase | S-Adenosyl-L-methionine + Homocysteine -> S-Adenosyl-homocysteine + L-Methionine + H+ | cytosol | 2.1.1.10 | 1590_._607_._peg_._507 | -
rxn00141_c: S-Adenosyl-L-homocysteine hydrolase | H2O + S-Adenosyl-homocysteine <-> Homocysteine + Adenosine | cytosol | 3.3.1.1 | 1590_._607_._peg_._1585 | -
rxn03052_c: 5-Methyltetrahydropteroyltri-L-glutamate:L-homocysteine S-methyltransferase | Homocysteine + 5-Methyltetrahydropteroyltri-L-glutamate <-> L-Methionine + Tetrahydropteroyltri-L-glutamate | cytosol | 2.1.1.14 | 1590_._607_._peg_._1401 or 1590_._607_._peg_._452 | -
rxn00126_c: ATP:L-methionine S-adenosyltransferase | H2O + ATP + L-Methionine -> Phosphate + PPi + S-Adenosyl-L-methionine + H+ | cytosol | 2.5.1.6 | 1590_._607_._peg_._504 | -
rxn05108_c: 2-keto-4-methylthiobutyrate transamination | L-Glutamate + 4-methylthio 2-oxobutyrate <-> 2-Oxoglutarate + L-Methionine | cytosol | 2.6.1.5, 2.6.1.57 | 1590_._607_._peg_._24 | -
rxn00693_c: 5-Methyltetrahydrofolate:L-homocysteine S-methyltransferase | Homocysteine + 5-Methyltetrahydrofolate -> L-Methionine + Tetrahydrofolate | cytosol | 2.1.1.13 | - | -
rxn00952_c: O-acetyl-L-homoserine:hydrogen sulfide S-(3-amino-3-carboxypropyl)transferase | H2S + O-Acetyl-L-homoserine -> Acetate + Homocysteine | cytosol | 2.5.1.49, 4.2.99.10 | 1590_._607_._peg_._2030 | -
rxn02302_c: O-Acetyl-L-homoserine succinate-lyase (adding cysteine) | L-Cysteine + O-Acetyl-L-homoserine <-> Acetate + H+ + Cystathionine | cytosol | 2.5.1.48 | 1590_._607_._peg_._2773 | -
rxn01303_c: Acetyl-CoA:L-homoserine O-acetyltransferase | Acetyl-CoA + L-Homoserine -> CoA + O-Acetyl-L-homoserine | cytosol | 2.3.1.31 | 1590_._607_._peg_._1854 | -
rxn06078_c: O-acetyl-L-homoserine acetate-lyase (L-homocysteine forming) | H2S2O3 + O-Acetyl-L-homoserine + trdrd -> Acetate + H+ + Sulfite + Homocysteine + trdox | cytosol | - | 1590_._607_._peg_._2030 | -
rxn02228_c: 3-Mercaptolactate:NAD+ oxidoreductase | NAD + 3-Mercaptolactate <-> NADH + H+ + Mercaptopyruvate | cytosol | 1.1.1.27 | 1590_._607_._peg_._1215 or 1590_._607_._peg_._16 or 1590_._607_._peg_._1835 or 1590_._607_._peg_._1863 or 1590_._607_._peg_._2425 | -
rxn01304_c: Succinyl-CoA:L-homoserine O-succinyltransferase | Succinyl-CoA + L-Homoserine -> CoA + O-Succinyl-L-homoserine | cytosol | 2.3.1.46 | 1590_._607_._peg_._2031 | -
rxn00740_c: O-Succinyl-L-homoserine succinate-lyase (deaminating; 2-oxobutanoate-forming) | H2O + O-Succinyl-L-homoserine -> NH3 + Succinate + H+ + 2-Oxobutyrate | cytosol | 2.5.1.48, 4.3.1.- | 1590_._607_._peg_._2773 | -

Genes: 1590_._607_._peg_._114, 1590_._607_._peg_._1319, 1590_._607_._peg_._507, 1590_._607_._peg_._2030, 1590_._607_._peg_._1401, 1590_._607_._peg_._452, 1590_._607_._peg_._113, 1590_._607_._peg_._504, 1590_._607_._peg_._2773, 1590_._607_._peg_._1854, 1590_._607_._peg_._1215, 1590_._607_._peg_._16, 1590_._607_._peg_._1835, 1590_._607_._peg_._1863, 1590_._607_._peg_._2425, 1590_._607_._peg_._24, 1590_._607_._peg_._1585, 1590_._607_._peg_._2031